One subsystem of PJ (cumbof/muODE), a genome-scale metabolic model of an organism or community that the file does not name: 14 reactions and 7 genes.

- H+ + NADH + Menaquinone 7 → NAD + mql7 in the cytosol. quinone reductase (EC 7.1.1.2), encoded by CP102285_1_2712.
- H+ + NADH + Q → NAD + QH2 in the cytosol. NADH:ubiquinone oxidoreductase (EC 7.1.1.2), encoded by ((CP102285_1_1273 or CP102285_1_1331) and CP102285_1_1332 and CP102285_1_1333 and CP102285_1_1335 and CP102285_1_1336) or CP102285_1_2712.
- 5 H+ [cytosol] + NADH [cytosol] + Ubiquinone-8 [cytosol] ⇌ NAD [cytosol] + 4 H+ [extracellular space] + Ubiquinol-8 [cytosol]. NADH dehydrogenase (ubiquinone-8 & 3 protons) (periplasm) (EC 7.1.1.2), encoded by CP102285_1_2712.
- H+ + NADH + Ubiquinone-8 → NAD + Ubiquinol-8 in the cytosol. dihydronicotinamide adenine dinucleotide-coenzyme Q reductase (EC 7.1.1.2), encoded by CP102285_1_2712.
- H+ + NADH + Ubiquinone-6 → NAD + Ubiquinol-6 in the cytosol. Complex I dehydrogenase (EC 7.1.1.2), encoded by CP102285_1_2712.
- 5 H+ [cytosol] + NADH [cytosol] + Menaquinone 7 [cytosol] → NAD [cytosol] + 4 H+ [extracellular space] + mql7 [cytosol]. NADH dehydrogenase (menaquinone-7 & 4 protons) (EC 7.1.1.2), encoded by CP102285_1_2712.
- H+ + NADH + methylmenaquinone 7 → NAD + methymenaquinol 7 in the cytosol. NADH dehydrogenase (methylmenaquinone7 & no proton) (EC 7.1.1.2), encoded by CP102285_1_2712.
- 5 H+ [cytosol] + NADH [cytosol] + methylmenaquinone 7 [cytosol] ⇌ NAD [cytosol] + 4 H+ [extracellular space] + methymenaquinol 7 [cytosol]. NADH dehydrogenase (methylmenaquinone-7 & 4 protons) (EC 7.1.1.2), encoded by CP102285_1_2712.
- H+ + NADH + Menaquinone 8 → NAD + Menaquinol 8 in the cytosol. NADH dehydrogenase (menaquinone-8 & 0 protons) (EC 7.1.1.2), encoded by CP102285_1_2712.
- NAD [cytosol] + 3 H+ [extracellular space] + Menaquinol 8 [cytosol] → 4 H+ [cytosol] + NADH [cytosol] + Menaquinone 8 [cytosol]. NADH dehydrogenase (menaquinone-8 & 3 protons) (periplasm) (EC 7.1.1.2), encoded by CP102285_1_2712.
- 3 H+ [cytosol] + NADH [cytosol] + Menaquinone 8 [cytosol] → NAD [cytosol] + 2 H+ [extracellular space] + Menaquinol 8 [cytosol]. NADH dehydrogenase (menaquinone-8 & 2 protons) (EC 7.1.1.2), encoded by CP102285_1_2712.
- NAD [cytosol] + 3 H+ [extracellular space] + 2-Demethylmenaquinol 8 [cytosol] → 4 H+ [cytosol] + NADH [cytosol] + 2-Demethylmenaquinone 8 [cytosol]. NADH dehydrogenase (demethylmenaquinone-8 & 3 protons) (periplasm) (EC 7.1.1.2), encoded by CP102285_1_2712.
- H+ + NADH + 2-Demethylmenaquinone 8 → NAD + 2-Demethylmenaquinol 8 in the cytosol. quinone reductase (EC 7.1.1.2), encoded by CP102285_1_2712.
- 3.8 H+ [cytosol] + NADH [cytosol] + 2-Demethylmenaquinone 8 [cytosol] → NAD [cytosol] + 2.8 H+ [extracellular space] + 2-Demethylmenaquinol 8 [cytosol]. NADH dehydrogenase (demethylmenaquinone-8 & 2.8 protons) (EC 7.1.1.2), encoded by CP102285_1_2712.

Genes: CP102285_1_2712, CP102285_1_1273, CP102285_1_1331, CP102285_1_1332, CP102285_1_1333, CP102285_1_1335, CP102285_1_1336

Subsystem: Fe(II) oxidation